Novobiocin biosynthesis in Bacteroides fragilis (strain 638R)
Subsystem of Path2Models BMID000000141545, a genome-scale metabolic model of Bacteroides fragilis (strain 638R). It holds 2 reactions and 4 genes.
The model assigns no subsystems; reactions are grouped by the KEGG pathway of their KEGG reaction, so a group may be only a fragment of its pathway. Arrows are two-way because the pipeline did not curate directions.

reaction | equation | compartment | EC | gene rule | PMID
L-tyrosine:2-oxoglutarate aminotransferase | 2-oxoglutarate + L-tyrosine zwitterion ⇌ 3-(4-hydroxyphenyl)pyruvate + L-glutamate | intracellular | 2.6.1.1, 2.6.1.5, 2.6.1.57, 2.6.1.9 | BF638R_0594 or BF638R_1601 or BF638R_3035 | -
Prephenate:NAD+ oxidoreductase(decarboxylating) | prephenate + NAD(+) ⇌ NADH(2-) + CO(2) + 3-(4-hydroxyphenyl)pyruvate | intracellular | 1.3.1.12, 1.3.1.43, 1.3.1.52 | MetaCyc_GHND_3678_MONOMER | -

Genes: BF638R_0594, BF638R_1601, BF638R_3035, MetaCyc_GHND_3678_MONOMER